One subsystem of Path2Models BMID000000142513, a genome-scale metabolic model of Acinetobacter baumannii MDR-TJ: 11 reactions and 8 genes.
The model assigns no subsystems; reactions are grouped by the KEGG pathway of their KEGG reaction, so a group may be only a fragment of its pathway. Arrows are two-way because the pipeline did not curate directions.

reaction | equation | compartment | EC | gene rule | PMID
ATP:FMN adenylyltransferase | H(+) + ATP + flavin mononucleotide ⇌ diphosphate(3-) + FAD | intracellular | 2.7.7.2 | ABTJ_03792 | -
GTP 7,8-8,9-dihydrolase (diphosphate-forming) | 3 H2O + GTP ⇌ 2 H(+) + diphosphate(3-) + formate + 2,5-diamino-4-hydroxy-6-(5-phosphonatoribosylamino)pyrimidine(3-) | intracellular | 3.5.4.25 | ABTJ_00091 or ABTJ_00384 | -
2,5-Diamino-6-hydroxy-4-(5-phosphoribosylamino)-pyrimidine 2-aminohydrolase | H(+) + H2O + 2,5-diamino-4-hydroxy-6-(5-phosphonatoribosylamino)pyrimidine(3-) ⇌ NH4(+) + 5-amino-6-(5-phospho-D-ribosylamino)uracil | intracellular | 3.5.4.26 | ABTJ_03551 | -
5-amino-6-(5-phosphoribitylamino)uracil:NADP+ 1'-oxidoreductase | H(+) + 5-amino-6-(5-phospho-D-ribosylamino)uracil + NADPH ⇌ 5-amino-6-(5-phospho-D-ribitylamino)uracil + NADP(+) | intracellular | 1.1.1.193 | ABTJ_03551 | -
FMNH2:NADP+ oxidoreductase | 2 H(+) + flavin mononucleotide + NADPH ⇌ FMNH2 + NADP(+) | intracellular | 1.5.1.-, 1.5.1.29, 1.5.1.38, 1.5.1.39 | ABTJ_00181 | -
FMNH2:NAD+ oxidoreductase | 2 H(+) + NADH(2-) + flavin mononucleotide ⇌ FMNH2 + NAD(+) | intracellular | 1.5.1.-, 1.5.1.29, 1.5.1.39, 1.5.1.41, 1.5.1.42 | ABTJ_00181 | -
D-ribulose 5-phosphate formate-lyase (L-3,4-dihydroxybutan-2-one 4-phosphate-forming) | H(+) + 1-deoxy-L-glycero-tetrulose 4-phosphate + formate ⇌ D-ribulose 5-phosphate(2-) | intracellular | 4.1.99.12 | ABTJ_00091 or ABTJ_02990 | -
ATP:riboflavin 5'-phosphotransferase | H(+) + flavin mononucleotide + ADP ⇌ riboflavin + ATP | intracellular | 2.7.1.26 | ABTJ_03792 | -
6,7-Dimethyl-8-(1-D-ribityl)lumazine:6,7-dimethyl-8-(1-D-ribityl)lumazine 2,3-butanediyltransferase | H(+) + riboflavin + 5-amino-6-(D-ribitylamino)uracil ⇌ H(+) + 2 6,7-dimethyl-8-(1-D-ribityl)lumazine | intracellular | 2.5.1.9 | ABTJ_03549 | -
5-amino-6-(D-ribitylamino)uracil butanedionetransferase | H(+) + 6,7-dimethyl-8-(1-D-ribityl)lumazine + 2 H2O + phosphate ⇌ H(+) + 1-deoxy-L-glycero-tetrulose 4-phosphate + 5-amino-6-(D-ribitylamino)uracil | intracellular | 2.5.1.78, 2.5.1.9 | ABTJ_00090 | -
CTP:riboflavin 5'-phosphotransferase | H(+) + CDP + flavin mononucleotide ⇌ riboflavin + CTP(3-) | intracellular | 2.7.1.161 | ABTJ_03792 | -

Genes: ABTJ_00091, ABTJ_02990, ABTJ_03792, ABTJ_00384, ABTJ_03551, ABTJ_00090, ABTJ_03549, ABTJ_00181

Subsystem: Riboflavin metabolism